One subsystem of Model Exported from COBRA Toolbox (hongzhonglu/yeast_GEM_multi_omics_analysis), a genome-scale metabolic model of Saccharomyces cerevisiae S288C: 10 reactions and 11 genes.

- H2O + indol-3-ylacetaldehyde + NADP(+) -> 2 H+ + indole-3-acetate + NADPH in the cytoplasm. aldehyde dehydrogenase (indole-3-acetaldehyde, NADP), encoded by ALD5 or ALD4.
- H+ + indole-3-pyruvate -> CO2 + indol-3-ylacetaldehyde in the cytoplasm. indole-3-pyruvate decarboxylase, encoded by PDC6 or PDC1 or PDC5.
- H2O + indol-3-ylacetaldehyde + NADP(+) -> 2 H+ + indole-3-acetate + NADPH in the cytoplasm. aldehyde dehydrogenase (indole-3-acetaldehyde, NADP), encoded by ALD6.
- L-tryptophan + oxygen -> N-formyl-L-kynurenine in the cytoplasm. L-tryptophan:oxygen 2,3-oxidoreductase (decyclizing), encoded by BNA2.
- H2O + N-formyl-L-kynurenine -> formate + H+ + L-kynurenine in the cytoplasm. N-formyl-L-kynurenine amidohydrolase, encoded by BNA7.
- H+ + L-kynurenine + NADPH + oxygen -> 3-hydroxy-L-kynurenine + H2O + NADP(+) in the cytoplasm. kynurenine 3-monooxygenase, encoded by BNA4.
- 3-hydroxy-L-kynurenine + H2O -> 3-hydroxyanthranilate + H+ + L-alanine in the cytoplasm. 3-hydroxy-L-kynurenine hydrolase, encoded by BNA5. model.S(601,40) curated (PR #222)
- 3-hydroxyanthranilate + oxygen -> 2-amino-3-carboxymuconate-6-semialdehyde in the cytoplasm. 3-hydroxyanthranilate 3,4-dioxygenase, encoded by BNA1. KEGG ID curated (PR #220) | model.S(601,42) curated (PR #222)
- 2-amino-3-carboxymuconate-6-semialdehyde -> H+ + H2O + quinolinate in the cytoplasm. spontaneous 2-amino-3-carboxymuconate-6-semialdehyde to quinolinate, no gene assigned. model.S(601,849) curated (PR #222)
- 2 H+ + NADPH + kynurenic acid -> H2O + NADP(+) + quinaldic acid in the cytoplasm. spontaneous kynurenic acid to quinaldic acid, no gene assigned. MetaNetX ID curated (PR #220) | KEGG ID curated (PR #220) | model.S(951,848) curated (PR #222) | model.S(955,848) curated (PR #222) | model.S(610,848) curated (PR #222) | model.S(601,848) curated (PR #222)

Subsystem: Tryptophan metabolism